Oxidative phosphorylation in Rhodococcus erythropolis PR4
Subsystem of AGORA 1.03 Rhodococcus erythropolis PR4, a genome-scale metabolic model of Rhodococcus erythropolis PR4. It holds 5 reactions and 15 genes.

1. Cytochrome Cbb3 oxidase (Ubiquinol)
   4 H+ [cytosol] + 0.5 O2 [cytosol] + Ubiquinol-8 [cytosol] → H2O [cytosol] + 4 H+ [extracellular space] + Ubiquinone-8 [cytosol]
   Genes: (234621.6.peg.1692 or 234621.6.peg.248 or 234621.6.peg.2860 or 234621.6.peg.354 or 234621.6.peg.5105) and 234621.6.peg.4110 and 234621.6.peg.4117

2. cytochrome-c oxidase (2 protons)
   2 Ferrocytochrome C + 2 H+ + 0.5 O2 → 2 Ferricytochrome c + H2O  (cytosol)
   Genes: g.461.peg.3884 or (g.461.peg.776 or g.461.peg.1335 or g.461.peg.2267 or g.461.peg.2857 or g.461.peg.4869) or g.461.peg.3606

3. cytochrome-c oxidase (H+/e- = 2), EC 1.9.3.1
   2 Ferrocytochrome C [cytosol] + 6 H+ [cytosol] + 0.5 O2 [cytosol] → 2 Ferricytochrome c [cytosol] + H2O [cytosol] + 4 H+ [extracellular space]
   Genes: g.461.peg.3606 and unknown gene and g.461.peg.3884 and (g.461.peg.776 or g.461.peg.1335 or g.461.peg.2267 or g.461.peg.2857 or g.461.peg.4869)

4. Cytochrome oxidase, proton pump (Menaquinol)
   4 H+ [cytosol] + Menaquinol 8 [cytosol] + 0.5 O2 [cytosol] → H2O [cytosol] + 4 H+ [extracellular space] + Menaquinone 8 [cytosol]
   Genes: (234621.6.peg.1692 or 234621.6.peg.248 or 234621.6.peg.2860 or 234621.6.peg.354 or 234621.6.peg.5105) and 234621.6.peg.4110 and 234621.6.peg.4117

5. Inorganic Diphosphatase, EC 3.6.1.1
   H2O + Diphosphate → H+ + 2 phosphate  (cytosol)
   Genes: g.461.peg.742